GCF_000203855.3_ASM20385v3_genomic (zimmmermann-kogadeeva-group/GEMsembler): CMP phosphorylation
Organism: an organism or community that the file does not name
14 reactions and 2 genes.

1. ATP:2'-deoxy-5-hydroxymethylcytidine-5'-diphosphate phosphotransferase (rxn00107_c0), EC 2.7.4.6
   ATP + 2'-Deoxy-5-hydroxymethylcytidine-5'-diphosphate ⇌ ADP + 2'-Deoxy-5-hydroxymethylcytidine-5'-triphosphate  (cytosol)

2. ATP:UDP phosphotransferase (rxn00117_c0), EC 2.7.4.6
   ATP + UDP ⇌ ADP + UTP  (cytosol)

3. ATP:GDP phosphotransferase (rxn00237_c0), EC 2.7.4.6
   ATP + GDP ⇌ ADP + GTP  (cytosol)

4. ATP:nucleoside-diphosphate phosphotransferase (rxn00238_c0), EC 2.7.4.6
   ATP + NDP ⇌ ADP + NTP  (cytosol)

5. ATP:CMP phosphotransferase (rxn00364_c0), EC 2.7.4.22, 2.7.4.14, 2.7.4.5
   H+ + ATP + CMP → ADP + CDP  (cytosol)
   Genes: NC_004567.2_1856887_1856168 or NC_004567.2_1701650_1701012

6. ATP:CDP phosphotransferase (rxn00409_c0), EC 2.7.4.6
   ATP + CDP ⇌ ADP + CTP  (cytosol)

7. ATP:IDP phosphotransferase (rxn00515_c0), EC 2.7.4.6
   ATP + IDP ⇌ ADP + ITP  (cytosol)

8. ATP:dADP phosphotransferase (rxn00839_c0), EC 2.7.4.6
   ATP + dADP ⇌ ADP + dATP  (cytosol)

9. ATP:dCMP phosphotransferase (rxn01219_c0), EC 2.7.4.22, 2.7.4.14, 2.7.4.5
   H+ + ATP + dCMP ⇌ ADP + dCDP  (cytosol)
   Genes: NC_004567.2_1856887_1856168 or NC_004567.2_1701650_1701012

10. ATP:dCDP phosphotransferase (rxn01673_c0), EC 2.7.4.6
   ATP + dCDP ⇌ ADP + dCTP  (cytosol)

11. ATP:dGDP phosphotransferase (rxn01353_c0), EC 2.7.4.6
   ATP + dGDP ⇌ ADP + dGTP  (cytosol)

12. ATP:dTDP phosphotransferase (rxn01512_c0), EC 2.7.4.6
   ATP + dTDP ⇌ ADP + TTP  (cytosol)

13. ATP:dUDP phosphotransferase (rxn01678_c0), EC 2.7.4.6
   ATP + dUDP ⇌ ADP + dUTP  (cytosol)

14. ATP:dIDP phosphotransferase (rxn02517_c0), EC 2.7.4.6
   ATP + dIDP ⇌ ADP + dITP  (cytosol)

Genes: NC_004567.2_1856887_1856168, NC_004567.2_1701650_1701012